Fatty acid synthesis in Clostridium sp Marseille P299
Subsystem of AGORA2 Clostridium sp Marseille P299, a genome-scale metabolic model of Clostridium sp Marseille P299, version 2.01. It holds 58 reactions and 7 genes.

- (R)-3-hydroxy-cis-myristol-7-eoyl-[acyl-carrier protein] => H2O + trans-3-cis-7-myristoleoyl-[acyl-carrier protein] in the cytosol. 3-hydroxyacyl-[acyl-carrier-protein] dehydratase (n-C14:1) (EC 4.2.1.59), encoded by BN4220_RS07740.
- (R)-3-hydroxy-cis-vacc-11-enoyl-[acyl-carrier protein] => H2O + trans-3-cis-11-vacceoyl-[acyl-carrier protein] in the cytosol. 3-hydroxyacyl-[acyl-carrier-protein] dehydratase (n-C18:1) (EC 4.2.1.59), encoded by BN4220_RS07740.
- 10-methyl-3-oxo-undecanoyl-ACP + H+ + NADPH <=> 10-methyl-3-hydroxy-undecanoyl-ACP + NADP+ in the cytosol. 10-methyl-3-oxo-undecanoyl-ACPNADP+ oxidoreductase (EC 1.1.1.100), encoded by BN4220_RS14055. MetaNetX MNXR27696.
- 10-methyl-3-oxo-dodecanoyl-ACP + H+ + NADPH <=> 10-methyl-3-hydroxy-dodecanoyl-ACP + NADP+ in the cytosol. 10-methyl-3-oxo-dodecanoyl-ACPNADP+ oxidoreductase (EC 1.1.1.100), encoded by BN4220_RS14055. MetaNetX MNXR27646.
- 11-methyl-3-oxo-dodecanoyl-ACP + H+ + NADPH <=> 11-methyl-3-hydroxy-dodecanoyl-ACP + NADP+ in the cytosol. 11-methyl-3-oxo-dodecanoyl-ACPNADP+ oxidoreductase (EC 1.1.1.100), encoded by BN4220_RS14055. MetaNetX MNXR27671.
- 12-methyl-3-oxo-tridecanoyl-ACP + H+ + NADPH <=> 12-methyl-3-hydroxy-tridecanoyl-ACP + NADP+ in the cytosol. 12-methyl-3-oxo-tridecanoyl-ACPNADP+ oxidoreductase (EC 1.1.1.100), encoded by BN4220_RS14055. MetaNetX MNXR27700.
- 12-methyl-3-oxo-tetra-decanoyl-ACP + H+ + NADPH <=> 12-methyl-3-hydroxy-tetra-decanoyl-ACP + NADP+ in the cytosol. 12-methyl-3-oxo-tetra-decanoyl-ACPNADP+ oxidoreductase (EC 1.1.1.100), encoded by BN4220_RS14055. MetaNetX MNXR27650.
- 12-methyl-3-hydroxy-tetra-decanoyl-ACP => 12-methyl-trans-tetra-dec-2-enoyl-ACP + H2O in the cytosol. 12-methyl-3-hydroxy-tetra-decanoyl-ACP hydro-lyase (EC 4.2.1.59), encoded by BN4220_RS07740. MetaNetX MNXR27651.
- 13-methyl-3-oxo-tetra-decanoyl-ACP + H+ + NADPH <=> 13-methyl-3-hydroxy-tetra-decanoyl-ACP + NADP+ in the cytosol. 13-methyl-3-oxo-tetra-decanoyl-ACPNADP+ oxidoreductase (EC 1.1.1.100), encoded by BN4220_RS14055. MetaNetX MNXR27675.
- 13-methyl-3-hydroxy-tetra-decanoyl-ACP => 13-methyl-trans-tetra-dec-2-enoyl-ACP + H2O in the cytosol. 13-methyl-3-hydroxy-tetra-decanoyl-ACP hydro-lyase (EC 4.2.1.59), encoded by BN4220_RS07740. MetaNetX MNXR27676.
- 14-methyl-3-oxo-pentadecanoyl-ACP + H+ + NADPH <=> 14-methyl-3-hydroxy-pentadecanoyl-ACP + NADP+ in the cytosol. 14-methyl-3-oxo-pentadecanoyl-ACPNADP+ oxidoreductase (EC 1.1.1.100), encoded by BN4220_RS14055. MetaNetX MNXR27704.
- 14-methyl-3-oxo-hexa-decanoyl-ACP + H+ + NADPH <=> 14-methyl-3-hydroxy-hexa-decanoyl-ACP + NADP+ in the cytosol. 14-methyl-3-oxo-hexa-decanoyl-ACPNADP+ oxidoreductase (EC 1.1.1.100), encoded by BN4220_RS14055. MetaNetX MNXR27654.
- 15-methyl-3-oxo-hexa-decanoyl-ACP + H+ + NADPH <=> 15-methyl-3-hydroxy-hexa-decanoyl-ACP + NADP+ in the cytosol. 15-methyl-3-oxo-hexa-decanoyl-ACPNADP+ oxidoreductase (EC 1.1.1.100), encoded by BN4220_RS14055. MetaNetX MNXR27679.
- 4-methyl-3-oxo-pentanoyl-ACP + H+ + NADPH <=> 4-methyl-3-hydroxy-pentanoyl-ACP + NADP+ in the cytosol. 4-methyl-3-oxo-pentanoyl-ACPNADP+ oxidoreductase (EC 1.1.1.100), encoded by BN4220_RS14055. MetaNetX MNXR27684.
- 4-methyl-3-oxo-hexanoyl-ACP + H+ + NADPH <=> 4-methyl-3-hydroxy-hexanoyl-ACP + NADP+ in the cytosol. 4-methyl-3-oxo-hexanoyl-ACPNADP+ oxidoreductase (EC 1.1.1.100), encoded by BN4220_RS14055. MetaNetX MNXR27634.
- 5-methyl-3-oxo-hexanoyl-ACP + H+ + NADPH <=> 5-methyl-3-hydroxy-hexanoyl-ACP + NADP+ in the cytosol. 5-methyl-3-oxo-hexanoyl-ACPNADP+ oxidoreductase (EC 1.1.1.100), encoded by BN4220_RS14055. MetaNetX MNXR27659.
- 6-methyl-3-oxo-heptanoyl-ACP + H+ + NADPH <=> 6-methyl-3-hydroxy-heptanoyl-ACP + NADP+ in the cytosol. 6-methyl-3-oxo-heptanoyl-ACPNADP+ oxidoreductase (EC 1.1.1.100), encoded by BN4220_RS14055. MetaNetX MNXR27688.
- 6-methyl-3-oxo-octanoyl-ACP + H+ + NADPH <=> 6-methyl-3-hydroxy-octanoyl-ACP + NADP+ in the cytosol. 6-methyl-3-oxo-octanoyl-ACPNADP+ oxidoreductase (EC 1.1.1.100), encoded by BN4220_RS14055. MetaNetX MNXR27638.
- 6-methyl-3-hydroxy-octanoyl-ACP => 6-methyl-trans-oct-2-enoyl-ACP + H2O in the cytosol. 6-methyl-3-hydroxy-octanoyl-ACP hydro-lyase (EC 4.2.1.59), encoded by BN4220_RS07740. MetaNetX MNXR27639.
- 7-methyl-3-oxo-octanoyl-ACP + H+ + NADPH <=> 7-methyl-3-hydroxy-octanoyl-ACP + NADP+ in the cytosol. 7-methyl-3-oxo-octanoyl-ACPNADP+ oxidoreductase (EC 1.1.1.100), encoded by BN4220_RS14055. MetaNetX MNXR27663.
- 7-methyl-3-hydroxy-octanoyl-ACP => 7-methyl-trans-oct-2-enoyl-ACP + H2O in the cytosol. 7-methyl-3-hydroxy-octanoyl-ACP hydro-lyase (EC 4.2.1.59), encoded by BN4220_RS07740. MetaNetX MNXR27664.
- 8-methyl-3-oxo-decanoyl-ACP + H+ + NADPH <=> 8-methyl-3-hydroxy-decanoyl-ACP + NADP+ in the cytosol. 8-methyl-3-oxo-decanoyl-ACPNADP+ oxidoreductase (EC 1.1.1.100), encoded by BN4220_RS14055. MetaNetX MNXR27642.
- 8-methyl-3-oxo-nonanoyl-ACP + H+ + NADPH <=> 8-methyl-3-hydroxy-nonanoyl-ACP + NADP+ in the cytosol. 8-methyl-3-oxo-nonanoyl-ACPNADP+ oxidoreductase (EC 1.1.1.100), encoded by BN4220_RS14055. MetaNetX MNXR27692.
- 9-methyl-3-oxo-decanoyl-ACP + H+ + NADPH <=> 9-methyl-3-hydroxy-decanoyl-ACP + NADP+ in the cytosol. 9-methyl-3-oxo-decanoyl-ACPNADP+ oxidoreductase (EC 1.1.1.100), encoded by BN4220_RS14055. MetaNetX MNXR27667.
- 9-methyl-3-hydroxy-decanoyl-ACP => 9-methyl-trans-dec-2-enoyl-ACP + H2O in the cytosol. 9-methyl-3-hydroxy-decanoyl-ACP hydro-lyase (EC 4.2.1.59), encoded by BN4220_RS07740. MetaNetX MNXR27668.
- H+ + NADH + trans-Dec-2-enoyl-[acyl-carrier protein] => Decanoyl-ACP (n-C10:0ACP) + NAD+ in the cytosol. enoyl-[acyl-carrier-protein] reductase (NADH) (n-C10:0) (EC 1.3.1.9), encoded by BN4220_RS11185. MetaNetX MNXR68768.
- Decanoyl-ACP (n-C10:0ACP) + H+ + Malonyl-[acyl-carrier protein] => 3-Oxododecanoyl-[acyl-carrier protein] + acyl carrier protein + CO2 in the cytosol. 3-oxoacyl-[acyl-carrier-protein] synthase (n-C12:0) (EC 2.3.1.41), encoded by BN4220_RS07750. MetaNetX MNXR81381.
- 3-Oxododecanoyl-[acyl-carrier protein] + H+ + NADPH <=> (R)-3-Hydroxydodecanoyl-[acyl-carrier protein] + NADP+ in the cytosol. 3-oxoacyl-[acyl-carrier-protein] reductase (n-C12:0) (EC 1.1.1.100), encoded by BN4220_RS14055 or BN4220_RS07755. MetaNetX MNXR68184.
- (R)-3-Hydroxydodecanoyl-[acyl-carrier protein] => H2O + trans-Dodec-2-enoyl-[acyl-carrier protein] in the cytosol. 3-hydroxyacyl-[acyl-carrier-protein] dehydratase (n-C12:0) (EC 4.2.1.59), encoded by BN4220_RS07740. MetaNetX MNXR68168.
- H+ + NADH + trans-Dodec-2-enoyl-[acyl-carrier protein] => Dodecanoyl-ACP (n-C12:0ACP) + NAD+ in the cytosol. enoyl-[acyl-carrier-protein] reductase (NADH) (n-C12:0) (EC 1.3.1.9), encoded by BN4220_RS11185. MetaNetX MNXR68770.
- Dodecanoyl-ACP (n-C12:0ACP) + H+ + Malonyl-[acyl-carrier protein] => 3-Oxotetradecanoyl-[acyl-carrier protein] + acyl carrier protein + CO2 in the cytosol. 3-oxoacyl-[acyl-carrier-protein] synthase (n-C14:0) (EC 2.3.1.41), encoded by BN4220_RS07750. MetaNetX MNXR81382.
- 3-Oxotetradecanoyl-[acyl-carrier protein] + H+ + NADPH <=> (R)-3-Hydroxytetradecanoyl-[acyl-carrier protein] + NADP+ in the cytosol. 3-oxoacyl-[acyl-carrier-protein] reductase (n-C14:0) (EC 1.1.1.100), encoded by BN4220_RS14055 or BN4220_RS07755. MetaNetX MNXR68185.
- (R)-3-Hydroxytetradecanoyl-[acyl-carrier protein] => H2O + trans-Tetradec-2-enoyl-[acyl-carrier protein] in the cytosol. 3-hydroxyacyl-[acyl-carrier-protein] dehydratase (n-C14:0) (EC 4.2.1.59), encoded by BN4220_RS07740. MetaNetX MNXR68170.
- H+ + NADH + trans-Tetradec-2-enoyl-[acyl-carrier protein] => Myristoyl-ACP (n-C14:0ACP) + NAD+ in the cytosol. enoyl-[acyl-carrier-protein] reductase (NADH) (n-C14:0) (EC 1.3.1.9), encoded by BN4220_RS11185. MetaNetX MNXR68773.
- H+ + Malonyl-[acyl-carrier protein] + Myristoyl-ACP (n-C14:0ACP) => 3-Oxohexadecanoyl-[acyl-carrier protein] + acyl carrier protein + CO2 in the cytosol. 3-oxoacyl-[acyl-carrier-protein] synthase (n-C16:0) (EC 2.3.1.41), encoded by BN4220_RS07750. MetaNetX MNXR81383.
- 3-Oxohexadecanoyl-[acyl-carrier protein] + H+ + NADPH <=> R-3-hydroxypalmitoyl-[acyl-carrier protein] + NADP+ in the cytosol. 3-oxoacyl-[acyl-carrier-protein] reductase (n-C16:0) (EC 1.1.1.100), encoded by BN4220_RS14055 or BN4220_RS07755. MetaNetX MNXR68186.
- acyl carrier protein + ATP + tetradecenoate (n-C14:1) => AMP + Diphosphate + cis-tetradec-7-enoyl-[acyl-carrier protein] (n-C14:1) in the cytosol. acyl-[acyl-carrier-protein] synthetase  (n-C14:1) (EC 6.2.1.20), encoded by BN4220_RS07765 or BN4220_RS14725.
- acyl carrier protein + ATP + Hexadecenoate (n-C16:1) => AMP + cis-hexadec-9-enoyl-[acyl-carrier protein] (n-C16:1) + Diphosphate in the cytosol. acyl-[acyl-carrier-protein] synthetase  (n-C16:1), encoded by BN4220_RS07765 or BN4220_RS14725.
- acyl carrier protein + ATP + laurate => AMP + Dodecanoyl-ACP (n-C12:0ACP) + Diphosphate in the cytosol. acyl-[acyl-carrier-protein] synthetase  (n-C12:0) (EC 6.2.1.20), encoded by BN4220_RS07765 or BN4220_RS14725. MetaNetX MNXR54932.
- acyl carrier protein + ATP + Decanoate (n-C10:0) => AMP + Decanoyl-ACP (n-C10:0ACP) + Diphosphate in the cytosol. acyl-[acyl-carrier-protein] synthetase  (n-C10:0) (EC 6.2.1.20), encoded by BN4220_RS07765 or BN4220_RS14725.
- H+ + NADH + trans-Hexadec-2-enoyl-[acyl-carrier protein] => NAD+ + Palmitoyl-ACP (n-C16:0ACP) in the cytosol. enoyl-[acyl-carrier-protein] reductase (NADH) (n-C16:0) (EC 1.3.1.9), encoded by BN4220_RS11185. MetaNetX MNXR74372.
- H+ + Malonyl-[acyl-carrier protein] + Palmitoyl-ACP (n-C16:0ACP) => 3-Oxooctadecanoyl-[acyl-carrier protein] + acyl carrier protein + CO2 in the cytosol. 3-oxoacyl-[acyl-carrier-protein] synthase (n-C18:0) (EC 2.3.1.41), encoded by BN4220_RS07750. MetaNetX MNXR79893.
- 3-Oxooctadecanoyl-[acyl-carrier protein] + H+ + NADPH <=> (R)-3-Hydroxyoctadecanoyl-[acyl-carrier protein] + NADP+ in the cytosol. 3-oxoacyl-[acyl-carrier-protein] reductase (n-C18:0) (EC 1.1.1.100), encoded by BN4220_RS14055 or BN4220_RS07755. MetaNetX MNXR27735.
- (R)-3-Hydroxyoctadecanoyl-[acyl-carrier protein] => H2O + trans-octadec-2-enoyl-[acyl-carrier protein] in the cytosol. 3-hydroxyacyl-[acyl-carrier-protein] dehydratase (n-C18:0) (EC 4.2.1.59), encoded by BN4220_RS07740. MetaNetX MNXR27736.
- Acetyl-ACP + H+ + Malonyl-[acyl-carrier protein] => acyl carrier protein + Acetoacetyl-ACP + CO2 in the cytosol. beta-ketoacyl-ACP synthase (EC 2.3.1.41), encoded by BN4220_RS07750. MetaNetX MNXR83172.
- Acetoacetyl-ACP + H+ + NADPH <=> (3R)-3-Hydroxyacyl-[acyl-carrier protein] + NADP+ in the cytosol. 3-oxoacyl-[acyl-carrier-protein] reductase (n-C4:0) (EC 1.1.1.100), encoded by BN4220_RS14055 or BN4220_RS07755. MetaNetX MNXR74285.
- (3R)-3-Hydroxyacyl-[acyl-carrier protein] => But-2-enoyl-[acyl-carrier protein] + H2O in the cytosol. 3-hydroxyacyl-[acyl-carrier-protein] dehydratase (n-C4:0) (EC 4.2.1.59), encoded by BN4220_RS07740. MetaNetX MNXR71008.
- But-2-enoyl-[acyl-carrier protein] + H+ + NADH => Butyryl-ACP (n-C4:0ACP) + NAD+ in the cytosol. enoyl-[acyl-carrier-protein] reductase (NADH) (n-C4:0) (EC 1.3.1.9), encoded by BN4220_RS11185.
- Butyryl-ACP (n-C4:0ACP) + H+ + Malonyl-[acyl-carrier protein] => 3-Oxohexanoyl-[acyl-carrier protein] + acyl carrier protein + CO2 in the cytosol. 3-oxoacyl-[acyl-carrier-protein] synthase (n-C6:0) (EC 2.3.1.41), encoded by BN4220_RS07750. MetaNetX MNXR81385.
- 3-Oxohexanoyl-[acyl-carrier protein] + H+ + NADPH <=> (R)-3-Hydroxyhexanoyl-[acyl-carrier protein] + NADP+ in the cytosol. 3-oxoacyl-[acyl-carrier-protein] reductase (n-C6:0) (EC 1.1.1.100), encoded by BN4220_RS14055 or BN4220_RS07755. MetaNetX MNXR68190.
- (R)-3-Hydroxyhexanoyl-[acyl-carrier protein] => H2O + trans-Hex-2-enoyl-[acyl-carrier protein] in the cytosol. 3-hydroxyacyl-[acyl-carrier-protein] dehydratase (n-C6:0) (EC 4.2.1.59), encoded by BN4220_RS07740. MetaNetX MNXR68177.
- H+ + NADH + trans-Hex-2-enoyl-[acyl-carrier protein] => Hexanoyl-ACP (n-C6:0ACP) + NAD+ in the cytosol. enoyl-[acyl-carrier-protein] reductase (NADH) (n-C6:0) (EC 1.3.1.9), encoded by BN4220_RS11185. MetaNetX MNXR68780.
- H+ + Hexanoyl-ACP (n-C6:0ACP) + Malonyl-[acyl-carrier protein] => 3-Oxooctanoyl-[acyl-carrier protein] + acyl carrier protein + CO2 in the cytosol. 3-oxoacyl-[acyl-carrier-protein] synthase (n-C8:0) (EC 2.3.1.41), encoded by BN4220_RS07750. MetaNetX MNXR81386.
- 3-Oxooctanoyl-[acyl-carrier protein] + H+ + NADPH <=> (R)-3-Hydroxyoctanoyl-[acyl-carrier protein] + NADP+ in the cytosol. 3-oxoacyl-[acyl-carrier-protein] reductase (n-C8:0) (EC 1.1.1.100), encoded by BN4220_RS14055 or BN4220_RS07755. MetaNetX MNXR68191.
- (R)-3-Hydroxyoctanoyl-[acyl-carrier protein] => H2O + trans-Oct-2-enoyl-[acyl-carrier protein] in the cytosol. 3-hydroxyacyl-[acyl-carrier-protein] dehydratase (n-C8:0) (EC 4.2.1.59), encoded by BN4220_RS07740. MetaNetX MNXR68178.
- H+ + NADH + trans-Oct-2-enoyl-[acyl-carrier protein] => NAD+ + Octanoyl-ACP (n-C8:0ACP) in the cytosol. enoyl-[acyl-carrier-protein] reductase (NADH) (n-C8:0) (EC 1.3.1.9), encoded by BN4220_RS11185. MetaNetX MNXR68782.
- H+ + Malonyl-[acyl-carrier protein] + Octanoyl-ACP (n-C8:0ACP) => 3-Oxodecanoyl-[acyl-carrier protein] + acyl carrier protein + CO2 in the cytosol. 3-oxoacyl-[acyl-carrier-protein] synthase (n-C10:0) (EC 2.3.1.41), encoded by BN4220_RS07750. MetaNetX MNXR81380.
- 3-Oxodecanoyl-[acyl-carrier protein] + H+ + NADPH <=> (R)-3-Hydroxydecanoyl-[acyl-carrier protein] + NADP+ in the cytosol. 3-oxoacyl-[acyl-carrier-protein] reductase (n-C10:0) (EC 1.1.1.100), encoded by BN4220_RS14055 or BN4220_RS07755. MetaNetX MNXR68183.